Pentose phosphate pathway in an organism or community that the file does not name
Subsystem of Pseudomonas_E_iridis_S37_bc32_testmultiplegenomes (TheMEMOLab/SalmonMicrobialGenomeAtlas_SMGA), a genome-scale metabolic model of an organism or community that the file does not name. It holds 24 reactions and 25 genes.

reaction | equation | compartment | EC | gene rule | PMID
DRBK: Deoxyribokinase | ATP + 2-deoxy-D-ribose → 2-deoxy-D-ribose 5-phosphate(2-) + ADP + H+ | cytosol | 2.7.1.15 | Pseudomonas_E_iridis_S37_bc32__testmultiplegenomes.RAST.CDS.2945 | -
FBA3: Sedoheptulose 1,7-bisphosphate D-glyceraldehyde-3-phosphate-lyase | Sedoheptulose 1,7-bisphosphate ⇌ Dihydroxyacetone phosphate + D-Erythrose 4-phosphate | cytosol | 4.1.2, 4.1.2.13 | Pseudomonas_E_iridis_S37_bc32__testmultiplegenomes.RAST.CDS.5464 | -
TALA: Transaldolase | Glyceraldehyde 3-phosphate + Sedoheptulose 7-phosphate ⇌ D-Erythrose 4-phosphate + D-Fructose 6-phosphate | cytosol | 2.2.1.2 | Pseudomonas_E_iridis_S37_bc32__testmultiplegenomes.RAST.CDS.1120 | -
TKT2: Transketolase | D-Erythrose 4-phosphate + D-xylulose 5-phosphate(2-) ⇌ D-Fructose 6-phosphate + Glyceraldehyde 3-phosphate | cytosol | 2.2.1.1 | Pseudomonas_E_iridis_S37_bc32__testmultiplegenomes.RAST.CDS.5459 | -
EDA_R: 2-dehydro-3-deoxy-D-gluconate-6-phosphate | 2-Dehydro-3-deoxy-D-gluconate 6-phosphate ⇌ Glyceraldehyde 3-phosphate + Pyruvate | cytosol | - | Pseudomonas_E_iridis_S37_bc32__testmultiplegenomes.RAST.CDS.599 | -
TKT1: Transketolase | alpha-D-Ribose 5-phosphate + D-xylulose 5-phosphate(2-) ⇌ Glyceraldehyde 3-phosphate + Sedoheptulose 7-phosphate | cytosol | 2.2.1.1 | Pseudomonas_E_iridis_S37_bc32__testmultiplegenomes.RAST.CDS.5459 | -
G6PDH2r: Glucose 6-Phosphate Dehydrogenase | D-Glucose 6-phosphate + NADP+ ⇌ 6-phospho-D-glucono-1,5-lactone + H+ + NADPH | cytosol | 1.1.1.363, 1.1.1.49 | Pseudomonas_E_iridis_S37_bc32__testmultiplegenomes.RAST.CDS.2194 or Pseudomonas_E_iridis_S37_bc32__testmultiplegenomes.RAST.CDS.597 | -
PGL: 6-Phosphogluconolactonase | 6-phospho-D-glucono-1,5-lactone + H2O → 6-Phospho-D-gluconate + H+ | cytosol | 3.1.1.31 | Pseudomonas_E_iridis_S37_bc32__testmultiplegenomes.RAST.CDS.598 | -
EDD: 6-phosphogluconate dehydratase | 6-Phospho-D-gluconate → 2-Dehydro-3-deoxy-D-gluconate 6-phosphate + H2O | cytosol | 4.2.1.12 | Pseudomonas_E_iridis_S37_bc32__testmultiplegenomes.RAST.CDS.584 | -
GND: Phosphogluconate Dehydrogenase | 6-Phospho-D-gluconate + NADP+ → CO2 + NADPH + D-ribulose 5-phosphate(2-) | cytosol | 1.1.1.351, 1.1.1.44 | Pseudomonas_E_iridis_S37_bc32__testmultiplegenomes.RAST.CDS.2195 or Pseudomonas_E_iridis_S37_bc32__testmultiplegenomes.RAST.CDS.2195 | -
RPE: Ribulose 5-Phosphate 3-Epimerase | D-ribulose 5-phosphate(2-) ⇌ D-xylulose 5-phosphate(2-) | cytosol | 5.1.3.1 | Pseudomonas_E_iridis_S37_bc32__testmultiplegenomes.RAST.CDS.5604 | -
RPI: Ribose-5-Phosphate Isomerase | alpha-D-Ribose 5-phosphate ⇌ D-ribulose 5-phosphate(2-) | cytosol | 5.3.1.6 | Pseudomonas_E_iridis_S37_bc32__testmultiplegenomes.RAST.CDS.5337 | -
GND2: phosphogluconate dehydrogenase, NAD-dependent | 6-Phospho-D-gluconate + NAD+ → CO2 + NADH + D-ribulose 5-phosphate(2-) | cytosol | - | Pseudomonas_E_iridis_S37_bc32__testmultiplegenomes.RAST.CDS.2195 | -
GLCDe: Glucose dehydrogenase (ubiquinone-8 as acceptor) | D-glucose [extracellular space] + H2O [extracellular space] + Ubiquinone-8 [cytosol] → D-gluconate [extracellular space] + H+ [extracellular space] + Ubiquinol-8 [cytosol] | several | - | Pseudomonas_E_iridis_S37_bc32__testmultiplegenomes.RAST.CDS.2168 or Pseudomonas_E_iridis_S37_bc32__testmultiplegenomes.RAST.CDS.366 | -
GNOX: beta-D-Glucose:NAD+ 1-oxoreductase | beta D-glucose + NAD+ ⇌ Gluconolactone + H+ + NADH | cytosol | - | Pseudomonas_E_iridis_S37_bc32__testmultiplegenomes.RAST.CDS.3034 | -
G15LACH: D-Glucono-1,5-lactone lactonohydrolase | Gluconolactone + H2O ⇌ D-gluconate + H+ | cytosol | - | Pseudomonas_E_iridis_S37_bc32__testmultiplegenomes.RAST.CDS.2602 or Pseudomonas_E_iridis_S37_bc32__testmultiplegenomes.RAST.CDS.2104 | -
AC2DHOR: gluconate 2-dehydrogenase (acceptor) | FAD + D-gluconate → 2-Dehydro-D-gluconate + FADH2 | cytosol | - | Pseudomonas_E_iridis_S37_bc32__testmultiplegenomes.RAST.CDS.4829 or Pseudomonas_E_iridis_S37_bc32__testmultiplegenomes.RAST.CDS.4830 or Pseudomonas_E_iridis_S37_bc32__testmultiplegenomes.RAST.CDS.4828 | -
GLCND: Gluconate dehydratase | D-gluconate → 2-Dehydro-3-deoxy-D-gluconate + H2O | cytosol | - | Pseudomonas_E_iridis_S37_bc32__testmultiplegenomes.RAST.CDS.1618 | -
GNK: gluconokinase | ATP + D-gluconate → 6-Phospho-D-gluconate + ADP + H+ | cytosol | 2.7.1.12 | Pseudomonas_E_iridis_S37_bc32__testmultiplegenomes.RAST.CDS.619 | -
GNOXy: beta-D-Glucose:NADP+ 1-oxoreductase | beta D-glucose + NADP+ ⇌ Gluconolactone + H+ + NADPH | cytosol | - | Pseudomonas_E_iridis_S37_bc32__testmultiplegenomes.RAST.CDS.3034 | -
R15BPK: ribose-1,5-bisphosphokinase | ATP + D-Ribose 1,5-bisphosphate → ADP + 5-Phospho-alpha-D-ribose 1-diphosphate | cytosol | 2.7.4.23 | Pseudomonas_E_iridis_S37_bc32__testmultiplegenomes.RAST.CDS.685 | -
PRPPS: Phosphoribosylpyrophosphate Synthetase | ATP + alpha-D-Ribose 5-phosphate ⇌ AMP + H+ + 5-Phospho-alpha-D-ribose 1-diphosphate | cytosol | 2.7.6.1 | Pseudomonas_E_iridis_S37_bc32__testmultiplegenomes.RAST.CDS.170 | -
RBK: Ribokinase | ATP + D-ribose → ADP + H+ + alpha-D-Ribose 5-phosphate | cytosol | 2.7.1.15 | Pseudomonas_E_iridis_S37_bc32__testmultiplegenomes.RAST.CDS.2945 | -
XYLK: Xylulokinase | ATP + D-xylulose → ADP + H+ + D-xylulose 5-phosphate(2-) | cytosol | 2.7.1.17 | Pseudomonas_E_iridis_S37_bc32__testmultiplegenomes.RAST.CDS.1923 | -

Genes: Pseudomonas_E_iridis_S37_bc32__testmultiplegenomes.RAST.CDS.4829, Pseudomonas_E_iridis_S37_bc32__testmultiplegenomes.RAST.CDS.4830, Pseudomonas_E_iridis_S37_bc32__testmultiplegenomes.RAST.CDS.4828, Pseudomonas_E_iridis_S37_bc32__testmultiplegenomes.RAST.CDS.2945, Pseudomonas_E_iridis_S37_bc32__testmultiplegenomes.RAST.CDS.599, Pseudomonas_E_iridis_S37_bc32__testmultiplegenomes.RAST.CDS.584, Pseudomonas_E_iridis_S37_bc32__testmultiplegenomes.RAST.CDS.5464, Pseudomonas_E_iridis_S37_bc32__testmultiplegenomes.RAST.CDS.2602, Pseudomonas_E_iridis_S37_bc32__testmultiplegenomes.RAST.CDS.2104, Pseudomonas_E_iridis_S37_bc32__testmultiplegenomes.RAST.CDS.2194, Pseudomonas_E_iridis_S37_bc32__testmultiplegenomes.RAST.CDS.597, Pseudomonas_E_iridis_S37_bc32__testmultiplegenomes.RAST.CDS.2168, Pseudomonas_E_iridis_S37_bc32__testmultiplegenomes.RAST.CDS.366, Pseudomonas_E_iridis_S37_bc32__testmultiplegenomes.RAST.CDS.1618, Pseudomonas_E_iridis_S37_bc32__testmultiplegenomes.RAST.CDS.2195, Pseudomonas_E_iridis_S37_bc32__testmultiplegenomes.RAST.CDS.619, Pseudomonas_E_iridis_S37_bc32__testmultiplegenomes.RAST.CDS.3034, Pseudomonas_E_iridis_S37_bc32__testmultiplegenomes.RAST.CDS.598, Pseudomonas_E_iridis_S37_bc32__testmultiplegenomes.RAST.CDS.170, Pseudomonas_E_iridis_S37_bc32__testmultiplegenomes.RAST.CDS.685, Pseudomonas_E_iridis_S37_bc32__testmultiplegenomes.RAST.CDS.5604, Pseudomonas_E_iridis_S37_bc32__testmultiplegenomes.RAST.CDS.5337, Pseudomonas_E_iridis_S37_bc32__testmultiplegenomes.RAST.CDS.1120, Pseudomonas_E_iridis_S37_bc32__testmultiplegenomes.RAST.CDS.5459, Pseudomonas_E_iridis_S37_bc32__testmultiplegenomes.RAST.CDS.1923